A KEGG organism pathway
Organism: Vibrio parahaemolyticus RIMD 2210633 (Prokaryotes > Bacteria > other Gammaproteobacteria > Vibrio)
Derived from the reference map by orthology, which does not show that the pathway is active here.

## Genes
- 16Sa: 16S ribosomal RNA [K01977]
- 16Sb: 16S ribosomal RNA [K01977]
- 16Sd: 16S ribosomal RNA [K01977]
- 16Se: 16S ribosomal RNA [K01977]
- 16Sf: 16S ribosomal RNA [K01977]
- 16Sg: 16S ribosomal RNA [K01977]
- 16Si (16Si-1): 16S ribosomal RNA [K01977]
- 16Si (16Si-2): 16S ribosomal RNA [K01977]
- 16Sj: 16S ribosomal RNA [K01977]
- 16Sk: 16S ribosomal RNA [K01977]
- 16Sl: 16S ribosomal RNA [K01977]
- 23Sa: 23S ribosomal RNA [K01980]
- 23Sb: 23S ribosomal RNA [K01980]
- 23Sd: 23S ribosomal RNA [K01980]
- 23Se: 23S ribosomal RNA [K01980]
- 23Sf: 23S ribosomal RNA [K01980]
- 23Sg: 23S ribosomal RNA [K01980]
- 23Sh: 23S ribosomal RNA [K01980]
- 23Si: 23S ribosomal RNA [K01980]
- 23Sj: 23S ribosomal RNA [K01980]
- 23Sk: 23S ribosomal RNA [K01980]
- 23Sl: 23S ribosomal RNA [K01980]
- 5Sa: 5S ribosomal RNA [K01985]
- 5Sb: 5S ribosomal RNA [K01985]
- 5Sc: 5S ribosomal RNA [K01985]
- 5Sd: 5S ribosomal RNA [K01985]
- 5Se: 5S ribosomal RNA [K01985]
- 5Sf: 5S ribosomal RNA [K01985]
- 5Sg: 5S ribosomal RNA [K01985]
- 5Sh: 5S ribosomal RNA [K01985]
- 5Si: 5S ribosomal RNA [K01985]
- 5Sj: 5S ribosomal RNA [K01985]
- 5Sk: 5S ribosomal RNA [K01985]
- 5Sl: 5S ribosomal RNA [K01985]
- VP2030: ribosomal protein S1 [K02945]
- VP2318: ribosomal protein S2 [K02967]
- VP0263: ribosomal protein S3 [K02982]
- VP0281: ribosomal protein S4 [K02986]
- VP0274: ribosomal protein S5 [K02988]
- VP2740: ribosomal protein S6 [K02990]
- VP2772: ribosomal protein S7 [K02992]
- VP0271: ribosomal protein S8 [K02994]
- VP0439: ribosomal protein S9 [K02996]
- VP0256: ribosomal protein S10 [K02946]
- VP0280: ribosomal protein S11 [K02948]
- VP2773: ribosomal protein S12 [K02950]
- VP0279: ribosomal protein S13 [K02952]
- VP0270: ribosomal protein S14 [K02954]
- VP2453: ribosomal protein S15 [K02956]
- VP2533: ribosomal protein S16 [K02959]
- VP0266: ribosomal protein S17 [K02961]
- VP2738: ribosomal protein S18 [K02963]
- VP0261: ribosomal protein S19 [K02965]
- VP0531: ribosomal protein S20 [K02968]
- VP0407: ribosomal protein S21 [K02970]
- VP2925: ribosomal protein L1 [K02863]
- VP0260: ribosomal protein L2 [K02886]
- VP0257: ribosomal protein L3 [K02906]
- VP0258: ribosomal protein L4 [K02926]
- VP0269: ribosomal protein L5 [K02931]
- VP0272: ribosomal protein L6 [K02933]
- VP2737: ribosomal protein L9 [K02939]
- VP2924: ribosomal protein L10 [K02864]
- VP2926: ribosomal protein L11 [K02867]
- VP2923: ribosomal protein L7/L12 [K02935]
- VP0438: ribosomal protein L13 [K02871]
- VP0267: ribosomal protein L14 [K02874]
- VP0276: ribosomal protein L15 [K02876]
- VP0264: ribosomal protein L16 [K02878]
- VP0283: ribosomal protein L17 [K02879]
- VP0273: ribosomal protein L18 [K02881]
- VP2530: ribosomal protein L19 [K02884]
- VP1282: large subunit ribosomal protein L20 [K02887]
- VP0328: ribosomal protein L21 [K02888]
- VP0262: ribosomal protein L22 [K02890]
- VP0259: ribosomal protein L23 [K02892]
- VP0268: ribosomal protein L24 [K02895]
- VP1210: ribosomal protein L25 [K02897]
- VP0329: ribosomal protein L27 [K02899]
- VP0185: ribosomal protein L28 [K02902]
- VP0265: ribosomal protein L29 [K02904]
- VP0275: ribosomal protein L30 [K02907]
- VP0255: ribosomal protein L31 [K02909]
- VP2331: ribosomal protein, L31P family [K02909]
- VP2058: ribosomal protein L32 [K02911]
- VP0186: ribosomal protein L33 [K02913]
- VP0005: ribosomal protein L34 [K02914]
- VP1281: large subunit ribosomal protein L35 [K02916]
- VP0278: ribosomal protein L36 [K02919]

Name of this pathway: Ribosome - Vibrio parahaemolyticus RIMD 2210633
KEGG pathway vpa03010
Class: Genetic Information Processing > Translation
